Alternate Carbon in Pseudomonas putida KT2440
Subsystem of m9-EX_glc_e7.44-controlContext_Model (extrevaro/e-merlin), a genome-scale metabolic model of Pseudomonas putida KT2440. It holds 5 reactions and 4 genes.
The model file names no subsystems; reactions are grouped by the subsystem or pathway that their identifiers have in BiGG, VMH, KEGG or MetaCyc, so a group may be only a fragment of its pathway.

- Trans-Aconitate + S-Adenosyl-L-methionine => E-3-carboxy-2-pentenedioate 6-methyl ester + S-Adenosyl-L-homocysteine in the cytosol. Trans-aconitate methyltransferase (EC 2.1.1.144), encoded by PP_2545.
- D-Mannose <=> D-Glucose in the cytosol. Manose epimerase, encoded by PP_1014.
- H+ + L-Lactaldehyde + NADPH <=> NADP+ + 1,3-Propanediol in the cytosol. 1,3-propanediol dehydrogenase, encoded by PP_2492.
- H2O + NADP+ + Propanal => 2 H+ + NADPH + Propionate (n-C3:0) in the cytosol. Aldehyde dehydrogenase (propanal, NADP), encoded by PP_2492.
- H2O + Ring 1,2-epoxyphenylacetyl-CoA => CoA + Ring 1 2 epoxyphenylacetate in the cytosol. Ring 1 2 epoxyphenylacetyl CoA thioesterase, encoded by PP_3285.